Model Exported from COBRA Toolbox (emilpaulitz/PCM): Water-water cycle (part 17 of 206)
Organism: an organism or community that the file does not name
4779 reactions and 70 genes.

403. photosystem II, EC 1.10.3.9
   2 H2O, water [chloroplast] + 4 H+, proton [chloroplast] + 4 Photon [chloroplast] + 2 Plastoquinone-9 [chloroplast] + 0.00847227 prot_G00024 [chloroplast] + 0.00585607 prot_G00137 [chloroplast] + 0.00852701 prot_G00232 [chloroplast] + 0.0043989 prot_G00284 [chloroplast] + 0.00411388 prot_G00503 [chloroplast] + 0.00354605 prot_G00579 [chloroplast] + 0.00334461 prot_G00816 [chloroplast] + 0.00747528 prot_G01199 [chloroplast] + 0.0106338 prot_G01365 [chloroplast] + 0.0033811 prot_G01568 [chloroplast] + 0.0266649 prot_G01619 [chloroplast] + 0.0118793 prot_G01761 [chloroplast] + 0.0167511 prot_G01767 [chloroplast] + 0.0144323 prot_P56761 [chloroplast] + 0.00342562 prot_P56779 [chloroplast] + 0.00150243 prot_P56781 [chloroplast] + 0.0025454 prot_P56782 [chloroplast] + 0.00239724 prot_P56790 [chloroplast] + 0.00163125 prot_P60129 [chloroplast] + 0.00139477 prot_P61839 [chloroplast] + 0.00161446 prot_P62095 [chloroplast] + 0.00152104 prot_P62100 [chloroplast] + 0.00138054 prot_P62109 [chloroplast] + 0.00172321 prot_P62113 [chloroplast] => O2, oxygen [chloroplast] + 4 H+, proton [thylakoidLumen] + 2 Plastoquinol-9 [chloroplast]
   Genes: ATTanz_1_CG10500 and ATTanz_1_CG10940 and ATTanz_1_CG11350 and ATTanz_1_CG12230 and ATTanz_1_1G15490 and ATTanz_1_1G42390 and ATTanz_1_1G59910 and ATTanz_1_1G70640 and ATTanz_1_2G14190 and ATTanz_1_2G29960 and ATTanz_1_3G30260 and ATTanz_1_4G14150 and ATTanz_1_5G66040 and AtCg00070 and AtCg00080 and AtCg00220 and AtCg00270 and AtCg00300 and AtCg00550 and AtCg00560 and AtCg00570 and AtCg00580 and AtCg00690 and AtCg00700

404. photosystem II, EC 1.10.3.9
   2 H2O, water [chloroplast] + 4 H+, proton [chloroplast] + 4 Photon [chloroplast] + 2 Plastoquinone-9 [chloroplast] + 0.00847227 prot_G00024 [chloroplast] + 0.00585607 prot_G00137 [chloroplast] + 0.00852701 prot_G00232 [chloroplast] + 0.0043989 prot_G00284 [chloroplast] + 0.00411388 prot_G00503 [chloroplast] + 0.00354605 prot_G00579 [chloroplast] + 0.00334461 prot_G00816 [chloroplast] + 0.00747528 prot_G01199 [chloroplast] + 0.0106338 prot_G01365 [chloroplast] + 0.0266649 prot_G01619 [chloroplast] + 0.0170967 prot_G01639 [chloroplast] + 0.0118793 prot_G01761 [chloroplast] + 0.0033811 prot_G01765 [chloroplast] + 0.0144323 prot_P56761 [chloroplast] + 0.00342562 prot_P56779 [chloroplast] + 0.00150243 prot_P56781 [chloroplast] + 0.0025454 prot_P56782 [chloroplast] + 0.00239724 prot_P56790 [chloroplast] + 0.00163125 prot_P60129 [chloroplast] + 0.00139477 prot_P61839 [chloroplast] + 0.00161446 prot_P62095 [chloroplast] + 0.00152104 prot_P62100 [chloroplast] + 0.00138054 prot_P62109 [chloroplast] + 0.00172321 prot_P62113 [chloroplast] => O2, oxygen [chloroplast] + 4 H+, proton [thylakoidLumen] + 2 Plastoquinol-9 [chloroplast]
   Genes: ATTanz_1_CG10500 and ATTanz_1_CG10930 and ATTanz_1_CG11360 and ATTanz_1_CG12230 and ATTanz_1_1G15490 and ATTanz_1_1G42390 and ATTanz_1_1G59910 and ATTanz_1_1G70640 and ATTanz_1_2G14190 and ATTanz_1_2G29960 and ATTanz_1_3G30260 and ATTanz_1_4G14150 and ATTanz_1_5G66040 and AtCg00070 and AtCg00080 and AtCg00220 and AtCg00270 and AtCg00300 and AtCg00550 and AtCg00560 and AtCg00570 and AtCg00580 and AtCg00690 and AtCg00700

405. photosystem II, EC 1.10.3.9
   2 H2O, water [chloroplast] + 4 H+, proton [chloroplast] + 4 Photon [chloroplast] + 2 Plastoquinone-9 [chloroplast] + 0.00847227 prot_G00024 [chloroplast] + 0.00585607 prot_G00137 [chloroplast] + 0.00852701 prot_G00232 [chloroplast] + 0.0043989 prot_G00284 [chloroplast] + 0.00411388 prot_G00503 [chloroplast] + 0.00354605 prot_G00579 [chloroplast] + 0.00334461 prot_G00816 [chloroplast] + 0.00747528 prot_G01199 [chloroplast] + 0.0106338 prot_G01365 [chloroplast] + 0.0033811 prot_G01636 [chloroplast] + 0.0266649 prot_G01696 [chloroplast] + 0.0170967 prot_G01717 [chloroplast] + 0.0118793 prot_G01761 [chloroplast] + 0.0144323 prot_P56761 [chloroplast] + 0.00342562 prot_P56779 [chloroplast] + 0.00150243 prot_P56781 [chloroplast] + 0.0025454 prot_P56782 [chloroplast] + 0.00239724 prot_P56790 [chloroplast] + 0.00163125 prot_P60129 [chloroplast] + 0.00139477 prot_P61839 [chloroplast] + 0.00161446 prot_P62095 [chloroplast] + 0.00152104 prot_P62100 [chloroplast] + 0.00138054 prot_P62109 [chloroplast] + 0.00172321 prot_P62113 [chloroplast] => O2, oxygen [chloroplast] + 4 H+, proton [thylakoidLumen] + 2 Plastoquinol-9 [chloroplast]
   Genes: ATTanz_1_CG10590 and ATTanz_1_CG11040 and ATTanz_1_CG11150 and ATTanz_1_CG12230 and ATTanz_1_1G15490 and ATTanz_1_1G42390 and ATTanz_1_1G59910 and ATTanz_1_1G70640 and ATTanz_1_2G14190 and ATTanz_1_2G29960 and ATTanz_1_3G30260 and ATTanz_1_4G14150 and ATTanz_1_5G66040 and AtCg00070 and AtCg00080 and AtCg00220 and AtCg00270 and AtCg00300 and AtCg00550 and AtCg00560 and AtCg00570 and AtCg00580 and AtCg00690 and AtCg00700

406. photosystem II, EC 1.10.3.9
   2 H2O, water [chloroplast] + 4 H+, proton [chloroplast] + 4 Photon [chloroplast] + 2 Plastoquinone-9 [chloroplast] + 0.00847227 prot_G00024 [chloroplast] + 0.00585607 prot_G00137 [chloroplast] + 0.00852701 prot_G00232 [chloroplast] + 0.0043989 prot_G00284 [chloroplast] + 0.00411388 prot_G00503 [chloroplast] + 0.00354605 prot_G00579 [chloroplast] + 0.00334461 prot_G00816 [chloroplast] + 0.00747528 prot_G01199 [chloroplast] + 0.0106338 prot_G01365 [chloroplast] + 0.0170967 prot_G01601 [chloroplast] + 0.0266649 prot_G01696 [chloroplast] + 0.0033811 prot_G01740 [chloroplast] + 0.0118793 prot_G01761 [chloroplast] + 0.0144323 prot_P56761 [chloroplast] + 0.00342562 prot_P56779 [chloroplast] + 0.00150243 prot_P56781 [chloroplast] + 0.0025454 prot_P56782 [chloroplast] + 0.00239724 prot_P56790 [chloroplast] + 0.00163125 prot_P60129 [chloroplast] + 0.00139477 prot_P61839 [chloroplast] + 0.00161446 prot_P62095 [chloroplast] + 0.00152104 prot_P62100 [chloroplast] + 0.00138054 prot_P62109 [chloroplast] + 0.00172321 prot_P62113 [chloroplast] => O2, oxygen [chloroplast] + 4 H+, proton [thylakoidLumen] + 2 Plastoquinol-9 [chloroplast]
   Genes: ATTanz_1_CG10590 and ATTanz_1_CG11030 and ATTanz_1_CG11160 and ATTanz_1_CG12230 and ATTanz_1_1G15490 and ATTanz_1_1G42390 and ATTanz_1_1G59910 and ATTanz_1_1G70640 and ATTanz_1_2G14190 and ATTanz_1_2G29960 and ATTanz_1_3G30260 and ATTanz_1_4G14150 and ATTanz_1_5G66040 and AtCg00070 and AtCg00080 and AtCg00220 and AtCg00270 and AtCg00300 and AtCg00550 and AtCg00560 and AtCg00570 and AtCg00580 and AtCg00690 and AtCg00700

407. photosystem II, EC 1.10.3.9
   2 H2O, water [chloroplast] + 4 H+, proton [chloroplast] + 4 Photon [chloroplast] + 2 Plastoquinone-9 [chloroplast] + 0.00847227 prot_G00024 [chloroplast] + 0.00585607 prot_G00137 [chloroplast] + 0.00852701 prot_G00232 [chloroplast] + 0.0043989 prot_G00284 [chloroplast] + 0.00411388 prot_G00503 [chloroplast] + 0.00354605 prot_G00579 [chloroplast] + 0.00334461 prot_G00816 [chloroplast] + 0.00747528 prot_G01199 [chloroplast] + 0.0106338 prot_G01365 [chloroplast] + 0.0033811 prot_G01568 [chloroplast] + 0.0170967 prot_G01673 [chloroplast] + 0.0266649 prot_G01696 [chloroplast] + 0.0118793 prot_G01761 [chloroplast] + 0.0144323 prot_P56761 [chloroplast] + 0.00342562 prot_P56779 [chloroplast] + 0.00150243 prot_P56781 [chloroplast] + 0.0025454 prot_P56782 [chloroplast] + 0.00239724 prot_P56790 [chloroplast] + 0.00163125 prot_P60129 [chloroplast] + 0.00139477 prot_P61839 [chloroplast] + 0.00161446 prot_P62095 [chloroplast] + 0.00152104 prot_P62100 [chloroplast] + 0.00138054 prot_P62109 [chloroplast] + 0.00172321 prot_P62113 [chloroplast] => O2, oxygen [chloroplast] + 4 H+, proton [thylakoidLumen] + 2 Plastoquinol-9 [chloroplast]
   Genes: ATTanz_1_CG10590 and ATTanz_1_CG10940 and ATTanz_1_CG11250 and ATTanz_1_CG12230 and ATTanz_1_1G15490 and ATTanz_1_1G42390 and ATTanz_1_1G59910 and ATTanz_1_1G70640 and ATTanz_1_2G14190 and ATTanz_1_2G29960 and ATTanz_1_3G30260 and ATTanz_1_4G14150 and ATTanz_1_5G66040 and AtCg00070 and AtCg00080 and AtCg00220 and AtCg00270 and AtCg00300 and AtCg00550 and AtCg00560 and AtCg00570 and AtCg00580 and AtCg00690 and AtCg00700

408. photosystem II, EC 1.10.3.9
   2 H2O, water [chloroplast] + 4 H+, proton [chloroplast] + 4 Photon [chloroplast] + 2 Plastoquinone-9 [chloroplast] + 0.00847227 prot_G00024 [chloroplast] + 0.00585607 prot_G00137 [chloroplast] + 0.00852701 prot_G00232 [chloroplast] + 0.0043989 prot_G00284 [chloroplast] + 0.00411388 prot_G00503 [chloroplast] + 0.00354605 prot_G00579 [chloroplast] + 0.00334461 prot_G00816 [chloroplast] + 0.00747528 prot_G01199 [chloroplast] + 0.0106338 prot_G01365 [chloroplast] + 0.0170967 prot_G01639 [chloroplast] + 0.0033811 prot_G01664 [chloroplast] + 0.0266649 prot_G01696 [chloroplast] + 0.0118793 prot_G01761 [chloroplast] + 0.0144323 prot_P56761 [chloroplast] + 0.00342562 prot_P56779 [chloroplast] + 0.00150243 prot_P56781 [chloroplast] + 0.0025454 prot_P56782 [chloroplast] + 0.00239724 prot_P56790 [chloroplast] + 0.00163125 prot_P60129 [chloroplast] + 0.00139477 prot_P61839 [chloroplast] + 0.00161446 prot_P62095 [chloroplast] + 0.00152104 prot_P62100 [chloroplast] + 0.00138054 prot_P62109 [chloroplast] + 0.00172321 prot_P62113 [chloroplast] => O2, oxygen [chloroplast] + 4 H+, proton [thylakoidLumen] + 2 Plastoquinol-9 [chloroplast]
   Genes: ATTanz_1_CG10590 and ATTanz_1_CG10930 and ATTanz_1_CG11260 and ATTanz_1_CG12230 and ATTanz_1_1G15490 and ATTanz_1_1G42390 and ATTanz_1_1G59910 and ATTanz_1_1G70640 and ATTanz_1_2G14190 and ATTanz_1_2G29960 and ATTanz_1_3G30260 and ATTanz_1_4G14150 and ATTanz_1_5G66040 and AtCg00070 and AtCg00080 and AtCg00220 and AtCg00270 and AtCg00300 and AtCg00550 and AtCg00560 and AtCg00570 and AtCg00580 and AtCg00690 and AtCg00700

409. photosystem II, EC 1.10.3.9
   2 H2O, water [chloroplast] + 4 H+, proton [chloroplast] + 4 Photon [chloroplast] + 2 Plastoquinone-9 [chloroplast] + 0.00847227 prot_G00024 [chloroplast] + 0.00585607 prot_G00137 [chloroplast] + 0.00852701 prot_G00232 [chloroplast] + 0.0043989 prot_G00284 [chloroplast] + 0.00411388 prot_G00503 [chloroplast] + 0.00354605 prot_G00579 [chloroplast] + 0.00334461 prot_G00816 [chloroplast] + 0.00747528 prot_G01199 [chloroplast] + 0.0106338 prot_G01365 [chloroplast] + 0.0162694 prot_G01576 [chloroplast] + 0.0266649 prot_G01696 [chloroplast] + 0.0033811 prot_G01722 [chloroplast] + 0.0118793 prot_G01761 [chloroplast] + 0.0144323 prot_P56761 [chloroplast] + 0.00342562 prot_P56779 [chloroplast] + 0.00150243 prot_P56781 [chloroplast] + 0.0025454 prot_P56782 [chloroplast] + 0.00239724 prot_P56790 [chloroplast] + 0.00163125 prot_P60129 [chloroplast] + 0.00139477 prot_P61839 [chloroplast] + 0.00161446 prot_P62095 [chloroplast] + 0.00152104 prot_P62100 [chloroplast] + 0.00138054 prot_P62109 [chloroplast] + 0.00172321 prot_P62113 [chloroplast] => O2, oxygen [chloroplast] + 4 H+, proton [thylakoidLumen] + 2 Plastoquinol-9 [chloroplast]
   Genes: ATTanz_1_CG10590 and ATTanz_1_CG10730 and ATTanz_1_CG11460 and ATTanz_1_CG12230 and ATTanz_1_1G15490 and ATTanz_1_1G42390 and ATTanz_1_1G59910 and ATTanz_1_1G70640 and ATTanz_1_2G14190 and ATTanz_1_2G29960 and ATTanz_1_3G30260 and ATTanz_1_4G14150 and ATTanz_1_5G66040 and AtCg00070 and AtCg00080 and AtCg00220 and AtCg00270 and AtCg00300 and AtCg00550 and AtCg00560 and AtCg00570 and AtCg00580 and AtCg00690 and AtCg00700

410. photosystem II, EC 1.10.3.9
   2 H2O, water [chloroplast] + 4 H+, proton [chloroplast] + 4 Photon [chloroplast] + 2 Plastoquinone-9 [chloroplast] + 0.00847227 prot_G00024 [chloroplast] + 0.00585607 prot_G00137 [chloroplast] + 0.00852701 prot_G00232 [chloroplast] + 0.0043989 prot_G00284 [chloroplast] + 0.00411388 prot_G00503 [chloroplast] + 0.00354605 prot_G00579 [chloroplast] + 0.00334461 prot_G00816 [chloroplast] + 0.00747528 prot_G01199 [chloroplast] + 0.0106338 prot_G01365 [chloroplast] + 0.0170967 prot_G01717 [chloroplast] + 0.0033811 prot_G01740 [chloroplast] + 0.0118793 prot_G01761 [chloroplast] + 0.014829 prot_G01779 [chloroplast] + 0.0144323 prot_P56761 [chloroplast] + 0.00342562 prot_P56779 [chloroplast] + 0.00150243 prot_P56781 [chloroplast] + 0.0025454 prot_P56782 [chloroplast] + 0.00239724 prot_P56790 [chloroplast] + 0.00163125 prot_P60129 [chloroplast] + 0.00139477 prot_P61839 [chloroplast] + 0.00161446 prot_P62095 [chloroplast] + 0.00152104 prot_P62100 [chloroplast] + 0.00138054 prot_P62109 [chloroplast] + 0.00172321 prot_P62113 [chloroplast] => O2, oxygen [chloroplast] + 4 H+, proton [thylakoidLumen] + 2 Plastoquinol-9 [chloroplast]
   Genes: ATTanz_1_CG10430 and ATTanz_1_CG11150 and ATTanz_1_CG11160 and ATTanz_1_CG12230 and ATTanz_1_1G15490 and ATTanz_1_1G42390 and ATTanz_1_1G59910 and ATTanz_1_1G70640 and ATTanz_1_2G14190 and ATTanz_1_2G29960 and ATTanz_1_3G30260 and ATTanz_1_4G14150 and ATTanz_1_5G66040 and AtCg00070 and AtCg00080 and AtCg00220 and AtCg00270 and AtCg00300 and AtCg00550 and AtCg00560 and AtCg00570 and AtCg00580 and AtCg00690 and AtCg00700

411. photosystem II, EC 1.10.3.9
   2 H2O, water [chloroplast] + 4 H+, proton [chloroplast] + 4 Photon [chloroplast] + 2 Plastoquinone-9 [chloroplast] + 0.00847227 prot_G00024 [chloroplast] + 0.00585607 prot_G00137 [chloroplast] + 0.00852701 prot_G00232 [chloroplast] + 0.0043989 prot_G00284 [chloroplast] + 0.00411388 prot_G00503 [chloroplast] + 0.00354605 prot_G00579 [chloroplast] + 0.00334461 prot_G00816 [chloroplast] + 0.00747528 prot_G01199 [chloroplast] + 0.0106338 prot_G01365 [chloroplast] + 0.0033811 prot_G01636 [chloroplast] + 0.0266649 prot_G01698 [chloroplast] + 0.0170967 prot_G01717 [chloroplast] + 0.0118793 prot_G01761 [chloroplast] + 0.0144323 prot_P56761 [chloroplast] + 0.00342562 prot_P56779 [chloroplast] + 0.00150243 prot_P56781 [chloroplast] + 0.0025454 prot_P56782 [chloroplast] + 0.00239724 prot_P56790 [chloroplast] + 0.00163125 prot_P60129 [chloroplast] + 0.00139477 prot_P61839 [chloroplast] + 0.00161446 prot_P62095 [chloroplast] + 0.00152104 prot_P62100 [chloroplast] + 0.00138054 prot_P62109 [chloroplast] + 0.00172321 prot_P62113 [chloroplast] => O2, oxygen [chloroplast] + 4 H+, proton [thylakoidLumen] + 2 Plastoquinol-9 [chloroplast]
   Genes: ATTanz_1_CG10540 and ATTanz_1_CG11040 and ATTanz_1_CG11150 and ATTanz_1_CG12230 and ATTanz_1_1G15490 and ATTanz_1_1G42390 and ATTanz_1_1G59910 and ATTanz_1_1G70640 and ATTanz_1_2G14190 and ATTanz_1_2G29960 and ATTanz_1_3G30260 and ATTanz_1_4G14150 and ATTanz_1_5G66040 and AtCg00070 and AtCg00080 and AtCg00220 and AtCg00270 and AtCg00300 and AtCg00550 and AtCg00560 and AtCg00570 and AtCg00580 and AtCg00690 and AtCg00700

412. photosystem II, EC 1.10.3.9
   2 H2O, water [chloroplast] + 4 H+, proton [chloroplast] + 4 Photon [chloroplast] + 2 Plastoquinone-9 [chloroplast] + 0.00847227 prot_G00024 [chloroplast] + 0.00585607 prot_G00137 [chloroplast] + 0.00852701 prot_G00232 [chloroplast] + 0.0043989 prot_G00284 [chloroplast] + 0.00411388 prot_G00503 [chloroplast] + 0.00354605 prot_G00579 [chloroplast] + 0.00334461 prot_G00816 [chloroplast] + 0.00747528 prot_G01199 [chloroplast] + 0.0106338 prot_G01365 [chloroplast] + 0.0170967 prot_G01601 [chloroplast] + 0.0266649 prot_G01698 [chloroplast] + 0.0033811 prot_G01740 [chloroplast] + 0.0118793 prot_G01761 [chloroplast] + 0.0144323 prot_P56761 [chloroplast] + 0.00342562 prot_P56779 [chloroplast] + 0.00150243 prot_P56781 [chloroplast] + 0.0025454 prot_P56782 [chloroplast] + 0.00239724 prot_P56790 [chloroplast] + 0.00163125 prot_P60129 [chloroplast] + 0.00139477 prot_P61839 [chloroplast] + 0.00161446 prot_P62095 [chloroplast] + 0.00152104 prot_P62100 [chloroplast] + 0.00138054 prot_P62109 [chloroplast] + 0.00172321 prot_P62113 [chloroplast] => O2, oxygen [chloroplast] + 4 H+, proton [thylakoidLumen] + 2 Plastoquinol-9 [chloroplast]
   Genes: ATTanz_1_CG10540 and ATTanz_1_CG11030 and ATTanz_1_CG11160 and ATTanz_1_CG12230 and ATTanz_1_1G15490 and ATTanz_1_1G42390 and ATTanz_1_1G59910 and ATTanz_1_1G70640 and ATTanz_1_2G14190 and ATTanz_1_2G29960 and ATTanz_1_3G30260 and ATTanz_1_4G14150 and ATTanz_1_5G66040 and AtCg00070 and AtCg00080 and AtCg00220 and AtCg00270 and AtCg00300 and AtCg00550 and AtCg00560 and AtCg00570 and AtCg00580 and AtCg00690 and AtCg00700

413. photosystem II, EC 1.10.3.9
   2 H2O, water [chloroplast] + 4 H+, proton [chloroplast] + 4 Photon [chloroplast] + 2 Plastoquinone-9 [chloroplast] + 0.00847227 prot_G00024 [chloroplast] + 0.00585607 prot_G00137 [chloroplast] + 0.00852701 prot_G00232 [chloroplast] + 0.0043989 prot_G00284 [chloroplast] + 0.00411388 prot_G00503 [chloroplast] + 0.00354605 prot_G00579 [chloroplast] + 0.00334461 prot_G00816 [chloroplast] + 0.00721216 prot_G01079 [chloroplast] + 0.0106338 prot_G01365 [chloroplast] + 0.0170967 prot_G01717 [chloroplast] + 0.0033811 prot_G01740 [chloroplast] + 0.0118793 prot_G01761 [chloroplast] + 0.014829 prot_G01779 [chloroplast] + 0.0144323 prot_P56761 [chloroplast] + 0.00342562 prot_P56779 [chloroplast] + 0.00150243 prot_P56781 [chloroplast] + 0.0025454 prot_P56782 [chloroplast] + 0.00239724 prot_P56790 [chloroplast] + 0.00163125 prot_P60129 [chloroplast] + 0.00139477 prot_P61839 [chloroplast] + 0.00161446 prot_P62095 [chloroplast] + 0.00152104 prot_P62100 [chloroplast] + 0.00138054 prot_P62109 [chloroplast] + 0.00172321 prot_P62113 [chloroplast] => O2, oxygen [chloroplast] + 4 H+, proton [thylakoidLumen] + 2 Plastoquinol-9 [chloroplast]
   Genes: ATTanz_1_CG10430 and ATTanz_1_CG11150 and ATTanz_1_CG11160 and ATTanz_1_CG12230 and ATTanz_1_1G15490 and ATTanz_1_1G42390 and ATTanz_1_1G59910 and ATTanz_1_1G70640 and ATTanz_1_2G14190 and ATTanz_1_2G29960 and ATTanz_1_3G30260 and ATTanz_1_4G28350 and ATTanz_1_5G66040 and AtCg00070 and AtCg00080 and AtCg00220 and AtCg00270 and AtCg00300 and AtCg00550 and AtCg00560 and AtCg00570 and AtCg00580 and AtCg00690 and AtCg00700

414. photosystem II, EC 1.10.3.9
   2 H2O, water [chloroplast] + 4 H+, proton [chloroplast] + 4 Photon [chloroplast] + 2 Plastoquinone-9 [chloroplast] + 0.00847227 prot_G00024 [chloroplast] + 0.00585607 prot_G00137 [chloroplast] + 0.00852701 prot_G00232 [chloroplast] + 0.0043989 prot_G00284 [chloroplast] + 0.00411388 prot_G00503 [chloroplast] + 0.00354605 prot_G00579 [chloroplast] + 0.00334461 prot_G00816 [chloroplast] + 0.00747528 prot_G01199 [chloroplast] + 0.0106338 prot_G01365 [chloroplast] + 0.0033811 prot_G01568 [chloroplast] + 0.0170967 prot_G01673 [chloroplast] + 0.0266649 prot_G01698 [chloroplast] + 0.0118793 prot_G01761 [chloroplast] + 0.0144323 prot_P56761 [chloroplast] + 0.00342562 prot_P56779 [chloroplast] + 0.00150243 prot_P56781 [chloroplast] + 0.0025454 prot_P56782 [chloroplast] + 0.00239724 prot_P56790 [chloroplast] + 0.00163125 prot_P60129 [chloroplast] + 0.00139477 prot_P61839 [chloroplast] + 0.00161446 prot_P62095 [chloroplast] + 0.00152104 prot_P62100 [chloroplast] + 0.00138054 prot_P62109 [chloroplast] + 0.00172321 prot_P62113 [chloroplast] => O2, oxygen [chloroplast] + 4 H+, proton [thylakoidLumen] + 2 Plastoquinol-9 [chloroplast]
   Genes: ATTanz_1_CG10540 and ATTanz_1_CG10940 and ATTanz_1_CG11250 and ATTanz_1_CG12230 and ATTanz_1_1G15490 and ATTanz_1_1G42390 and ATTanz_1_1G59910 and ATTanz_1_1G70640 and ATTanz_1_2G14190 and ATTanz_1_2G29960 and ATTanz_1_3G30260 and ATTanz_1_4G14150 and ATTanz_1_5G66040 and AtCg00070 and AtCg00080 and AtCg00220 and AtCg00270 and AtCg00300 and AtCg00550 and AtCg00560 and AtCg00570 and AtCg00580 and AtCg00690 and AtCg00700

415. photosystem II, EC 1.10.3.9
   2 H2O, water [chloroplast] + 4 H+, proton [chloroplast] + 4 Photon [chloroplast] + 2 Plastoquinone-9 [chloroplast] + 0.00847227 prot_G00024 [chloroplast] + 0.00585607 prot_G00137 [chloroplast] + 0.00852701 prot_G00232 [chloroplast] + 0.0043989 prot_G00284 [chloroplast] + 0.00411388 prot_G00503 [chloroplast] + 0.00354605 prot_G00579 [chloroplast] + 0.00334461 prot_G00816 [chloroplast] + 0.00747528 prot_G01199 [chloroplast] + 0.0106338 prot_G01365 [chloroplast] + 0.0170967 prot_G01639 [chloroplast] + 0.0033811 prot_G01664 [chloroplast] + 0.0266649 prot_G01698 [chloroplast] + 0.0118793 prot_G01761 [chloroplast] + 0.0144323 prot_P56761 [chloroplast] + 0.00342562 prot_P56779 [chloroplast] + 0.00150243 prot_P56781 [chloroplast] + 0.0025454 prot_P56782 [chloroplast] + 0.00239724 prot_P56790 [chloroplast] + 0.00163125 prot_P60129 [chloroplast] + 0.00139477 prot_P61839 [chloroplast] + 0.00161446 prot_P62095 [chloroplast] + 0.00152104 prot_P62100 [chloroplast] + 0.00138054 prot_P62109 [chloroplast] + 0.00172321 prot_P62113 [chloroplast] => O2, oxygen [chloroplast] + 4 H+, proton [thylakoidLumen] + 2 Plastoquinol-9 [chloroplast]
   Genes: ATTanz_1_CG10540 and ATTanz_1_CG10930 and ATTanz_1_CG11260 and ATTanz_1_CG12230 and ATTanz_1_1G15490 and ATTanz_1_1G42390 and ATTanz_1_1G59910 and ATTanz_1_1G70640 and ATTanz_1_2G14190 and ATTanz_1_2G29960 and ATTanz_1_3G30260 and ATTanz_1_4G14150 and ATTanz_1_5G66040 and AtCg00070 and AtCg00080 and AtCg00220 and AtCg00270 and AtCg00300 and AtCg00550 and AtCg00560 and AtCg00570 and AtCg00580 and AtCg00690 and AtCg00700

416. photosystem II, EC 1.10.3.9
   2 H2O, water [chloroplast] + 4 H+, proton [chloroplast] + 4 Photon [chloroplast] + 2 Plastoquinone-9 [chloroplast] + 0.00847227 prot_G00024 [chloroplast] + 0.00585607 prot_G00137 [chloroplast] + 0.00852701 prot_G00232 [chloroplast] + 0.0043989 prot_G00284 [chloroplast] + 0.00411388 prot_G00503 [chloroplast] + 0.00354605 prot_G00579 [chloroplast] + 0.00334461 prot_G00816 [chloroplast] + 0.00747528 prot_G01199 [chloroplast] + 0.0106338 prot_G01365 [chloroplast] + 0.0162694 prot_G01576 [chloroplast] + 0.0266649 prot_G01698 [chloroplast] + 0.0033811 prot_G01722 [chloroplast] + 0.0118793 prot_G01761 [chloroplast] + 0.0144323 prot_P56761 [chloroplast] + 0.00342562 prot_P56779 [chloroplast] + 0.00150243 prot_P56781 [chloroplast] + 0.0025454 prot_P56782 [chloroplast] + 0.00239724 prot_P56790 [chloroplast] + 0.00163125 prot_P60129 [chloroplast] + 0.00139477 prot_P61839 [chloroplast] + 0.00161446 prot_P62095 [chloroplast] + 0.00152104 prot_P62100 [chloroplast] + 0.00138054 prot_P62109 [chloroplast] + 0.00172321 prot_P62113 [chloroplast] => O2, oxygen [chloroplast] + 4 H+, proton [thylakoidLumen] + 2 Plastoquinol-9 [chloroplast]
   Genes: ATTanz_1_CG10540 and ATTanz_1_CG10730 and ATTanz_1_CG11460 and ATTanz_1_CG12230 and ATTanz_1_1G15490 and ATTanz_1_1G42390 and ATTanz_1_1G59910 and ATTanz_1_1G70640 and ATTanz_1_2G14190 and ATTanz_1_2G29960 and ATTanz_1_3G30260 and ATTanz_1_4G14150 and ATTanz_1_5G66040 and AtCg00070 and AtCg00080 and AtCg00220 and AtCg00270 and AtCg00300 and AtCg00550 and AtCg00560 and AtCg00570 and AtCg00580 and AtCg00690 and AtCg00700

417. photosystem II, EC 1.10.3.9
   2 H2O, water [chloroplast] + 4 H+, proton [chloroplast] + 4 Photon [chloroplast] + 2 Plastoquinone-9 [chloroplast] + 0.00847227 prot_G00024 [chloroplast] + 0.00585607 prot_G00137 [chloroplast] + 0.00852701 prot_G00232 [chloroplast] + 0.0043989 prot_G00284 [chloroplast] + 0.00411388 prot_G00503 [chloroplast] + 0.00354605 prot_G00579 [chloroplast] + 0.00334461 prot_G00816 [chloroplast] + 0.00747528 prot_G01199 [chloroplast] + 0.0106338 prot_G01365 [chloroplast] + 0.0162694 prot_G01576 [chloroplast] + 0.0033811 prot_G01684 [chloroplast] + 0.0118793 prot_G01761 [chloroplast] + 0.014829 prot_G01779 [chloroplast] + 0.0144323 prot_P56761 [chloroplast] + 0.00342562 prot_P56779 [chloroplast] + 0.00150243 prot_P56781 [chloroplast] + 0.0025454 prot_P56782 [chloroplast] + 0.00239724 prot_P56790 [chloroplast] + 0.00163125 prot_P60129 [chloroplast] + 0.00139477 prot_P61839 [chloroplast] + 0.00161446 prot_P62095 [chloroplast] + 0.00152104 prot_P62100 [chloroplast] + 0.00138054 prot_P62109 [chloroplast] + 0.00172321 prot_P62113 [chloroplast] => O2, oxygen [chloroplast] + 4 H+, proton [thylakoidLumen] + 2 Plastoquinol-9 [chloroplast]
   Genes: ATTanz_1_CG10430 and ATTanz_1_CG10730 and ATTanz_1_CG11570 and ATTanz_1_CG12230 and ATTanz_1_1G15490 and ATTanz_1_1G42390 and ATTanz_1_1G59910 and ATTanz_1_1G70640 and ATTanz_1_2G14190 and ATTanz_1_2G29960 and ATTanz_1_3G30260 and ATTanz_1_4G14150 and ATTanz_1_5G66040 and AtCg00070 and AtCg00080 and AtCg00220 and AtCg00270 and AtCg00300 and AtCg00550 and AtCg00560 and AtCg00570 and AtCg00580 and AtCg00690 and AtCg00700

418. photosystem II, EC 1.10.3.9
   2 H2O, water [chloroplast] + 4 H+, proton [chloroplast] + 4 Photon [chloroplast] + 2 Plastoquinone-9 [chloroplast] + 0.00847227 prot_G00024 [chloroplast] + 0.00585607 prot_G00137 [chloroplast] + 0.00852701 prot_G00232 [chloroplast] + 0.0043989 prot_G00284 [chloroplast] + 0.00411388 prot_G00503 [chloroplast] + 0.00354605 prot_G00579 [chloroplast] + 0.00334461 prot_G00816 [chloroplast] + 0.00747528 prot_G01199 [chloroplast] + 0.0106338 prot_G01365 [chloroplast] + 0.0033811 prot_G01636 [chloroplast] + 0.0170967 prot_G01673 [chloroplast] + 0.0118793 prot_G01761 [chloroplast] + 0.014829 prot_G01779 [chloroplast] + 0.0144323 prot_P56761 [chloroplast] + 0.00342562 prot_P56779 [chloroplast] + 0.00150243 prot_P56781 [chloroplast] + 0.0025454 prot_P56782 [chloroplast] + 0.00239724 prot_P56790 [chloroplast] + 0.00163125 prot_P60129 [chloroplast] + 0.00139477 prot_P61839 [chloroplast] + 0.00161446 prot_P62095 [chloroplast] + 0.00152104 prot_P62100 [chloroplast] + 0.00138054 prot_P62109 [chloroplast] + 0.00172321 prot_P62113 [chloroplast] => O2, oxygen [chloroplast] + 4 H+, proton [thylakoidLumen] + 2 Plastoquinol-9 [chloroplast]
   Genes: ATTanz_1_CG10430 and ATTanz_1_CG11040 and ATTanz_1_CG11250 and ATTanz_1_CG12230 and ATTanz_1_1G15490 and ATTanz_1_1G42390 and ATTanz_1_1G59910 and ATTanz_1_1G70640 and ATTanz_1_2G14190 and ATTanz_1_2G29960 and ATTanz_1_3G30260 and ATTanz_1_4G14150 and ATTanz_1_5G66040 and AtCg00070 and AtCg00080 and AtCg00220 and AtCg00270 and AtCg00300 and AtCg00550 and AtCg00560 and AtCg00570 and AtCg00580 and AtCg00690 and AtCg00700

419. photosystem II, EC 1.10.3.9
   2 H2O, water [chloroplast] + 4 H+, proton [chloroplast] + 4 Photon [chloroplast] + 2 Plastoquinone-9 [chloroplast] + 0.00847227 prot_G00024 [chloroplast] + 0.00585607 prot_G00137 [chloroplast] + 0.00852701 prot_G00232 [chloroplast] + 0.0043989 prot_G00284 [chloroplast] + 0.00411388 prot_G00503 [chloroplast] + 0.00354605 prot_G00579 [chloroplast] + 0.00334461 prot_G00816 [chloroplast] + 0.00747528 prot_G01199 [chloroplast] + 0.0106338 prot_G01365 [chloroplast] + 0.0170967 prot_G01601 [chloroplast] + 0.0033811 prot_G01664 [chloroplast] + 0.0118793 prot_G01761 [chloroplast] + 0.014829 prot_G01779 [chloroplast] + 0.0144323 prot_P56761 [chloroplast] + 0.00342562 prot_P56779 [chloroplast] + 0.00150243 prot_P56781 [chloroplast] + 0.0025454 prot_P56782 [chloroplast] + 0.00239724 prot_P56790 [chloroplast] + 0.00163125 prot_P60129 [chloroplast] + 0.00139477 prot_P61839 [chloroplast] + 0.00161446 prot_P62095 [chloroplast] + 0.00152104 prot_P62100 [chloroplast] + 0.00138054 prot_P62109 [chloroplast] + 0.00172321 prot_P62113 [chloroplast] => O2, oxygen [chloroplast] + 4 H+, proton [thylakoidLumen] + 2 Plastoquinol-9 [chloroplast]
   Genes: ATTanz_1_CG10430 and ATTanz_1_CG11030 and ATTanz_1_CG11260 and ATTanz_1_CG12230 and ATTanz_1_1G15490 and ATTanz_1_1G42390 and ATTanz_1_1G59910 and ATTanz_1_1G70640 and ATTanz_1_2G14190 and ATTanz_1_2G29960 and ATTanz_1_3G30260 and ATTanz_1_4G14150 and ATTanz_1_5G66040 and AtCg00070 and AtCg00080 and AtCg00220 and AtCg00270 and AtCg00300 and AtCg00550 and AtCg00560 and AtCg00570 and AtCg00580 and AtCg00690 and AtCg00700

420. photosystem II, EC 1.10.3.9
   2 H2O, water [chloroplast] + 4 H+, proton [chloroplast] + 4 Photon [chloroplast] + 2 Plastoquinone-9 [chloroplast] + 0.00847227 prot_G00024 [chloroplast] + 0.00585607 prot_G00137 [chloroplast] + 0.00852701 prot_G00232 [chloroplast] + 0.0043989 prot_G00284 [chloroplast] + 0.00411388 prot_G00503 [chloroplast] + 0.00354605 prot_G00579 [chloroplast] + 0.00334461 prot_G00816 [chloroplast] + 0.00747528 prot_G01199 [chloroplast] + 0.0106338 prot_G01365 [chloroplast] + 0.0033811 prot_G01568 [chloroplast] + 0.0118793 prot_G01761 [chloroplast] + 0.0167511 prot_G01767 [chloroplast] + 0.014829 prot_G01779 [chloroplast] + 0.0144323 prot_P56761 [chloroplast] + 0.00342562 prot_P56779 [chloroplast] + 0.00150243 prot_P56781 [chloroplast] + 0.0025454 prot_P56782 [chloroplast] + 0.00239724 prot_P56790 [chloroplast] + 0.00163125 prot_P60129 [chloroplast] + 0.00139477 prot_P61839 [chloroplast] + 0.00161446 prot_P62095 [chloroplast] + 0.00152104 prot_P62100 [chloroplast] + 0.00138054 prot_P62109 [chloroplast] + 0.00172321 prot_P62113 [chloroplast] => O2, oxygen [chloroplast] + 4 H+, proton [thylakoidLumen] + 2 Plastoquinol-9 [chloroplast]
   Genes: ATTanz_1_CG10430 and ATTanz_1_CG10940 and ATTanz_1_CG11350 and ATTanz_1_CG12230 and ATTanz_1_1G15490 and ATTanz_1_1G42390 and ATTanz_1_1G59910 and ATTanz_1_1G70640 and ATTanz_1_2G14190 and ATTanz_1_2G29960 and ATTanz_1_3G30260 and ATTanz_1_4G14150 and ATTanz_1_5G66040 and AtCg00070 and AtCg00080 and AtCg00220 and AtCg00270 and AtCg00300 and AtCg00550 and AtCg00560 and AtCg00570 and AtCg00580 and AtCg00690 and AtCg00700

421. photosystem II, EC 1.10.3.9
   2 H2O, water [chloroplast] + 4 H+, proton [chloroplast] + 4 Photon [chloroplast] + 2 Plastoquinone-9 [chloroplast] + 0.00847227 prot_G00024 [chloroplast] + 0.00585607 prot_G00137 [chloroplast] + 0.00852701 prot_G00232 [chloroplast] + 0.0043989 prot_G00284 [chloroplast] + 0.00411388 prot_G00503 [chloroplast] + 0.00354605 prot_G00579 [chloroplast] + 0.00334461 prot_G00816 [chloroplast] + 0.00747528 prot_G01199 [chloroplast] + 0.0106338 prot_G01365 [chloroplast] + 0.0170967 prot_G01639 [chloroplast] + 0.0118793 prot_G01761 [chloroplast] + 0.0033811 prot_G01765 [chloroplast] + 0.014829 prot_G01779 [chloroplast] + 0.0144323 prot_P56761 [chloroplast] + 0.00342562 prot_P56779 [chloroplast] + 0.00150243 prot_P56781 [chloroplast] + 0.0025454 prot_P56782 [chloroplast] + 0.00239724 prot_P56790 [chloroplast] + 0.00163125 prot_P60129 [chloroplast] + 0.00139477 prot_P61839 [chloroplast] + 0.00161446 prot_P62095 [chloroplast] + 0.00152104 prot_P62100 [chloroplast] + 0.00138054 prot_P62109 [chloroplast] + 0.00172321 prot_P62113 [chloroplast] => O2, oxygen [chloroplast] + 4 H+, proton [thylakoidLumen] + 2 Plastoquinol-9 [chloroplast]
   Genes: ATTanz_1_CG10430 and ATTanz_1_CG10930 and ATTanz_1_CG11360 and ATTanz_1_CG12230 and ATTanz_1_1G15490 and ATTanz_1_1G42390 and ATTanz_1_1G59910 and ATTanz_1_1G70640 and ATTanz_1_2G14190 and ATTanz_1_2G29960 and ATTanz_1_3G30260 and ATTanz_1_4G14150 and ATTanz_1_5G66040 and AtCg00070 and AtCg00080 and AtCg00220 and AtCg00270 and AtCg00300 and AtCg00550 and AtCg00560 and AtCg00570 and AtCg00580 and AtCg00690 and AtCg00700

422. photosystem II, EC 1.10.3.9
   2 H2O, water [chloroplast] + 4 H+, proton [chloroplast] + 4 Photon [chloroplast] + 2 Plastoquinone-9 [chloroplast] + 0.00847227 prot_G00024 [chloroplast] + 0.00585607 prot_G00137 [chloroplast] + 0.00852701 prot_G00232 [chloroplast] + 0.0043989 prot_G00284 [chloroplast] + 0.00411388 prot_G00503 [chloroplast] + 0.00354605 prot_G00579 [chloroplast] + 0.00334461 prot_G00816 [chloroplast] + 0.00747528 prot_G01199 [chloroplast] + 0.0106338 prot_G01365 [chloroplast] + 0.0266649 prot_G01619 [chloroplast] + 0.0033811 prot_G01636 [chloroplast] + 0.0170967 prot_G01717 [chloroplast] + 0.0118793 prot_G01761 [chloroplast] + 0.0144323 prot_P56761 [chloroplast] + 0.00342562 prot_P56779 [chloroplast] + 0.00150243 prot_P56781 [chloroplast] + 0.0025454 prot_P56782 [chloroplast] + 0.00239724 prot_P56790 [chloroplast] + 0.00163125 prot_P60129 [chloroplast] + 0.00139477 prot_P61839 [chloroplast] + 0.00161446 prot_P62095 [chloroplast] + 0.00152104 prot_P62100 [chloroplast] + 0.00138054 prot_P62109 [chloroplast] + 0.00172321 prot_P62113 [chloroplast] => O2, oxygen [chloroplast] + 4 H+, proton [thylakoidLumen] + 2 Plastoquinol-9 [chloroplast]
   Genes: ATTanz_1_CG10500 and ATTanz_1_CG11040 and ATTanz_1_CG11150 and ATTanz_1_CG12230 and ATTanz_1_1G15490 and ATTanz_1_1G42390 and ATTanz_1_1G59910 and ATTanz_1_1G70640 and ATTanz_1_2G14190 and ATTanz_1_2G29960 and ATTanz_1_3G30260 and ATTanz_1_4G14150 and ATTanz_1_5G66040 and AtCg00070 and AtCg00080 and AtCg00220 and AtCg00270 and AtCg00300 and AtCg00550 and AtCg00560 and AtCg00570 and AtCg00580 and AtCg00690 and AtCg00700

423. photosystem II, EC 1.10.3.9
   2 H2O, water [chloroplast] + 4 H+, proton [chloroplast] + 4 Photon [chloroplast] + 2 Plastoquinone-9 [chloroplast] + 0.00847227 prot_G00024 [chloroplast] + 0.00585607 prot_G00137 [chloroplast] + 0.00852701 prot_G00232 [chloroplast] + 0.0043989 prot_G00284 [chloroplast] + 0.00411388 prot_G00503 [chloroplast] + 0.00354605 prot_G00579 [chloroplast] + 0.00334461 prot_G00816 [chloroplast] + 0.00747528 prot_G01199 [chloroplast] + 0.0106338 prot_G01365 [chloroplast] + 0.0170967 prot_G01601 [chloroplast] + 0.0266649 prot_G01619 [chloroplast] + 0.0033811 prot_G01740 [chloroplast] + 0.0118793 prot_G01761 [chloroplast] + 0.0144323 prot_P56761 [chloroplast] + 0.00342562 prot_P56779 [chloroplast] + 0.00150243 prot_P56781 [chloroplast] + 0.0025454 prot_P56782 [chloroplast] + 0.00239724 prot_P56790 [chloroplast] + 0.00163125 prot_P60129 [chloroplast] + 0.00139477 prot_P61839 [chloroplast] + 0.00161446 prot_P62095 [chloroplast] + 0.00152104 prot_P62100 [chloroplast] + 0.00138054 prot_P62109 [chloroplast] + 0.00172321 prot_P62113 [chloroplast] => O2, oxygen [chloroplast] + 4 H+, proton [thylakoidLumen] + 2 Plastoquinol-9 [chloroplast]
   Genes: ATTanz_1_CG10500 and ATTanz_1_CG11030 and ATTanz_1_CG11160 and ATTanz_1_CG12230 and ATTanz_1_1G15490 and ATTanz_1_1G42390 and ATTanz_1_1G59910 and ATTanz_1_1G70640 and ATTanz_1_2G14190 and ATTanz_1_2G29960 and ATTanz_1_3G30260 and ATTanz_1_4G14150 and ATTanz_1_5G66040 and AtCg00070 and AtCg00080 and AtCg00220 and AtCg00270 and AtCg00300 and AtCg00550 and AtCg00560 and AtCg00570 and AtCg00580 and AtCg00690 and AtCg00700

424. photosystem II, EC 1.10.3.9
   2 H2O, water [chloroplast] + 4 H+, proton [chloroplast] + 4 Photon [chloroplast] + 2 Plastoquinone-9 [chloroplast] + 0.00847227 prot_G00024 [chloroplast] + 0.00585607 prot_G00137 [chloroplast] + 0.00852701 prot_G00232 [chloroplast] + 0.0043989 prot_G00284 [chloroplast] + 0.00411388 prot_G00503 [chloroplast] + 0.00354605 prot_G00579 [chloroplast] + 0.00334461 prot_G00816 [chloroplast] + 0.00721216 prot_G01079 [chloroplast] + 0.0106338 prot_G01365 [chloroplast] + 0.0033811 prot_G01636 [chloroplast] + 0.0266649 prot_G01698 [chloroplast] + 0.0170967 prot_G01717 [chloroplast] + 0.0118793 prot_G01761 [chloroplast] + 0.0144323 prot_P56761 [chloroplast] + 0.00342562 prot_P56779 [chloroplast] + 0.00150243 prot_P56781 [chloroplast] + 0.0025454 prot_P56782 [chloroplast] + 0.00239724 prot_P56790 [chloroplast] + 0.00163125 prot_P60129 [chloroplast] + 0.00139477 prot_P61839 [chloroplast] + 0.00161446 prot_P62095 [chloroplast] + 0.00152104 prot_P62100 [chloroplast] + 0.00138054 prot_P62109 [chloroplast] + 0.00172321 prot_P62113 [chloroplast] => O2, oxygen [chloroplast] + 4 H+, proton [thylakoidLumen] + 2 Plastoquinol-9 [chloroplast]
   Genes: ATTanz_1_CG10540 and ATTanz_1_CG11040 and ATTanz_1_CG11150 and ATTanz_1_CG12230 and ATTanz_1_1G15490 and ATTanz_1_1G42390 and ATTanz_1_1G59910 and ATTanz_1_1G70640 and ATTanz_1_2G14190 and ATTanz_1_2G29960 and ATTanz_1_3G30260 and ATTanz_1_4G28350 and ATTanz_1_5G66040 and AtCg00070 and AtCg00080 and AtCg00220 and AtCg00270 and AtCg00300 and AtCg00550 and AtCg00560 and AtCg00570 and AtCg00580 and AtCg00690 and AtCg00700

425. photosystem II, EC 1.10.3.9
   2 H2O, water [chloroplast] + 4 H+, proton [chloroplast] + 4 Photon [chloroplast] + 2 Plastoquinone-9 [chloroplast] + 0.00847227 prot_G00024 [chloroplast] + 0.00585607 prot_G00137 [chloroplast] + 0.00852701 prot_G00232 [chloroplast] + 0.0043989 prot_G00284 [chloroplast] + 0.00411388 prot_G00503 [chloroplast] + 0.00354605 prot_G00579 [chloroplast] + 0.00334461 prot_G00816 [chloroplast] + 0.00747528 prot_G01199 [chloroplast] + 0.0106338 prot_G01365 [chloroplast] + 0.0033811 prot_G01568 [chloroplast] + 0.0266649 prot_G01619 [chloroplast] + 0.0170967 prot_G01673 [chloroplast] + 0.0118793 prot_G01761 [chloroplast] + 0.0144323 prot_P56761 [chloroplast] + 0.00342562 prot_P56779 [chloroplast] + 0.00150243 prot_P56781 [chloroplast] + 0.0025454 prot_P56782 [chloroplast] + 0.00239724 prot_P56790 [chloroplast] + 0.00163125 prot_P60129 [chloroplast] + 0.00139477 prot_P61839 [chloroplast] + 0.00161446 prot_P62095 [chloroplast] + 0.00152104 prot_P62100 [chloroplast] + 0.00138054 prot_P62109 [chloroplast] + 0.00172321 prot_P62113 [chloroplast] => O2, oxygen [chloroplast] + 4 H+, proton [thylakoidLumen] + 2 Plastoquinol-9 [chloroplast]
   Genes: ATTanz_1_CG10500 and ATTanz_1_CG10940 and ATTanz_1_CG11250 and ATTanz_1_CG12230 and ATTanz_1_1G15490 and ATTanz_1_1G42390 and ATTanz_1_1G59910 and ATTanz_1_1G70640 and ATTanz_1_2G14190 and ATTanz_1_2G29960 and ATTanz_1_3G30260 and ATTanz_1_4G14150 and ATTanz_1_5G66040 and AtCg00070 and AtCg00080 and AtCg00220 and AtCg00270 and AtCg00300 and AtCg00550 and AtCg00560 and AtCg00570 and AtCg00580 and AtCg00690 and AtCg00700